Fructose and mannose metabolism in an organism or community that the file does not name
Subsystem of SRR9220704.asm1 (Gibbons-Lab/2021_microbiome_course_data), a genome-scale metabolic model of an organism or community that the file does not name. It holds 8 reactions and 15 genes.
The model file names no subsystems; reactions are grouped by the subsystem or pathway that their identifiers have in BiGG, VMH, KEGG or MetaCyc, so a group may be only a fragment of its pathway.

1. A6PAG
   ATP + D-Galactose → ADP + D-Galactose 6-phosphate + H+  (cytosol)
   Genes: k141_202_25

2. CD6P
   CTP + D-Fructose 6-phosphate → CDP + D-Fructose 1,6-bisphosphate + H+  (cytosol)
   Genes: k141_7_18

3. D Fructose 1 phosphate D glyceraldehyde 3 phosphate lyase (FBA2), EC 4.1.2.13
   D-Fructose 1-phosphate ⇌ Dihydroxyacetone phosphate + D-Glyceraldehyde  (cytosol)
   Genes: k141_153_13 or k141_207_41 or k141_229_3 or k141_237_3 or k141_260_7
   Rhea 30851, 30852; KEGG R02568; MetaNetX MNXR99460

4. ID6P
   D-Fructose 6-phosphate + ITP → D-Fructose 1,6-bisphosphate + H+ + IDP  (cytosol)
   Genes: k141_7_18

5. Mannose 1 phosphate guanylyltransferase (MAN1PT), EC 2.7.7.13
   GTP + H+ + D-Mannose 1-phosphate → GDP-D-mannose + Diphosphate  (cytosol)
   Genes: k141_168_44 or k141_168_54 or k141_180_89
   Rhea 15229, 15230; KEGG R00885; MetaNetX MNXR101375

6. L-rhamnose transport via proton symport (RMNt)
   H+ [extracellular space] + L-Rhamnose [extracellular space] → H+ [cytosol] + L-Rhamnose [cytosol]
   Genes: k141_102_84
   Rhea 29947, 29948; MetaNetX MNXR104041

7. D sorbitol dehydrogenase  D fructose producing (SBTD_D2), EC 1.1.1.14, 1.1.1.15
   NAD+ + D-Sorbitol → D-Fructose + H+ + NADH  (cytosol)
   Genes: k141_102_83 or k141_102_85 or k141_21_13 or k141_260_47
   Rhea 33031, 33032; KEGG R00875; MetaNetX MNXR104283

8. UTP:D-fructose-6-phosphate 1-phosphotransferase EC:2.7.1.11 (r0191)
   D-Fructose 6-phosphate + UTP → D-Fructose 1,6-bisphosphate + H+ + UDP  (cytosol)
   Genes: k141_7_18
   MetaNetX MNXR105312